S1SBMLmodel (stellaprins/Human1_RPE-PR): Gluconeogenesis
Organism: Homo sapiens
3 reactions and 4 genes.

1. G6PPer alpha-D-Glucose 6-phosphate + H2O --> alpha-D-Glucose + Orthophosphate (G6PPer), EC 3.1.3.9
   D-Glucose 6-phosphate + H2O -> D-Glucose + Orthophosphate  (cytosol)
   Genes: G6PC1
   Note: Model Reaction Number: 6
Description: alpha-D-Glucose 6-phosphate + H2O --> alpha-D-Glucose + Orthophosphate
Recon2 id: G6PPer
Recon2 formula: h2o[r] + g6p[r] -> pi[r] + glc_D[r]
KEGG id: R01788
GENE_LIST: G6PC
HGNC:4056
Gene name: Glucose 6-phosphatase
MitoCarta: FALSE
MitoCarta score: -4.8268
Directionality rationale: No gluconeogenesis in heart
HPA mRNA level in heart tissue: Not detected
HPA protein level in heart tissue: Medium Closed in the default model.

2. FBP beta-D-Fructose 1,6-bisphosphate + H2O --> beta-D-Fructose 6-phosphate + Orthophosphate (FBP), EC 3.1.3.11
   D-Fructose 1,6-bisphosphate + H2O -> D-Fructose 6-phosphate + Orthophosphate  (cytosol)
   Genes: FBP1 or FBP2
   Note: Model Reaction Number: 9
Description: beta-D-Fructose 1,6-bisphosphate + H2O --> beta-D-Fructose 6-phosphate + Orthophosphate
Recon2 id: FBP
Recon2 formula: h2o[c] + fdp[c] -> pi[c] + f6p[c]
KEGG id: R04780
GENE_LIST: FBP1 or FBP2
HGNC:3606 or HGNC:3607
Gene name: fructose-bisphosphatase
MitoCarta: FALSE
MitoCarta score: -3.5494, -8.2811
Directionality rationale: No gluconeogenesis in heart
HPA mRNA level in heart tissue: Low or Not detected
HPA protein level in heart tissue: Not detected or Not detected Closed in the default model.

3. PEPCK GTP + oxaloacetate --> GDP + phosphoenolpyruvate + CO2 (PEPCK), EC 4.1.1.32
   GTP + Oxaloacetate -> CO2 + GDP + Phosphoenolpyruvate  (cytosol)
   Genes: PCK1
   Evidence: PMID 19636077
   Note: Model Reaction Number: 18
Description: GTP + oxaloacetate --> GDP + phosphoenolpyruvate + CO2
Recon2 id: PEPCK
Recon2 formula: oaa[c] + gtp[c] -> co2[c] + pep[c] + gdp[c]
KEGG id: R00431
GENE_LIST: PCK1
HGNC:8724
Gene name: phosphoenolpyruvate carboxykinase
MitoCarta: FALSE
MitoCarta score: -1.849
Directionality rationale: GTP consumption, CO2 production, Brenda, KEGG, PMID: 19636077
HPA mRNA level in heart tissue: Not detected
HPA protein level in heart tissue: Low

Genes: G6PC1, FBP1, FBP2, PCK1